One subsystem of Achromobacter xylosoxidans GCA_001298795.1 (cristalzucsd/Achromobacter_xylosoxidans), a genome-scale metabolic model of Achromobacter xylosoxidans: 43 reactions and 40 genes.
The model file names no subsystems; reactions are grouped by the subsystem or pathway that their identifiers have in BiGG, VMH, KEGG or MetaCyc, so a group may be only a fragment of its pathway.

- Stearoyl-CoA (n-C18:0CoA) + FAD ⇌ FADH2 + Trans-Octadec-2-enoyl-CoA in the cytoplasm. Acyl-CoA dehydrogenase (octadecanoyl-CoA), encoded by G_CUI67969__46__1.
- (S)-3-Hydroxyoctadecanoyl-CoA ⇌ Trans-Octadec-2-enoyl-CoA + H2O in the cytoplasm. 3-hydroxyacyl-CoA dehydratase (3-hydroxyoctadecanoyl-CoA) (EC 4.2.1.134, 4.2.1.17), encoded by G_CUJ07469__46__1 or G_CUJ07497__46__1 or G_CUJ66887__46__1 or G_CUJ67581__46__1 or G_CUJ61577__46__1 or G_CUJ34361__46__1 or G_CUI35574__46__1 or G_CUJ74982__46__1 or G_CUI53969__46__1 or G_CUI68023__46__1 or G_CUI68486__46__1 or G_CUJ16060__46__1.
- Octadecenoyl-CoA (n-C18:1CoA) ⇌ Trans-Octadec-2-enoyl-CoA in the cytoplasm. 3-cis-2-trans-enoyl-CoA isomerase (EC 5.3.3.8), encoded by G_CUI68023__46__1.
- Dodecanoyl-CoA (n-C12:0CoA) + FAD ⇌ FADH2 + Trans-Dodec-2-enoyl-CoA in the cytoplasm. Acyl-CoA dehydrogenase (dodecanoyl-CoA) (EC 1.3.99.3, 1.3.99.-, 1.3.3.6, 1.3.8.8, 1.3.8.7), encoded by G_CUJ61610__46__1 or G_CUJ74962__46__1 or G_CUJ45417__46__1.
- (S)-3-Hydroxydodecanoyl-CoA ⇌ H2O + Trans-Dodec-2-enoyl-CoA in the cytoplasm. 3-hydroxyacyl-CoA dehydratase (3-hydroxydodecanoyl-CoA) (EC 4.2.1.17, 4.2.1.74), encoded by G_CUJ07469__46__1 or G_CUJ07497__46__1 or G_CUJ66887__46__1 or G_CUJ67581__46__1 or G_CUJ61577__46__1 or G_CUJ34361__46__1 or G_CUI35574__46__1 or G_CUJ74982__46__1 or G_CUI53969__46__1 or G_CUI68023__46__1 or G_CUI68486__46__1 or G_CUJ16060__46__1.
- Octanoyl-CoA (n-C8:0CoA) + FAD ⇌ FADH2 + Trans-Oct-2-enoyl-CoA in the cytoplasm. Acyl-CoA dehydrogenase (octanoyl-CoA) (EC 1.3.99.3, 1.3.99.-, 1.3.3.6, 1.3.8.8, 1.3.8.7), encoded by G_CUJ61610__46__1 or G_CUJ74962__46__1 or G_CUJ45417__46__1.
- (S)-3-Hydroxyoctanoyl-CoA ⇌ H2O + Trans-Oct-2-enoyl-CoA in the cytoplasm. 3-hydroxyacyl-CoA dehydratase (3-hydroxyoctanoyl-CoA) (EC 4.2.1.17, 4.2.1.74), encoded by G_CUJ07469__46__1 or G_CUJ07497__46__1 or G_CUJ07497__46__1 or G_CUJ66887__46__1 or G_CUJ66887__46__1 or G_CUJ66887__46__1 or G_CUJ34361__46__1 or G_CUJ34361__46__1 or G_CUJ74982__46__1 or G_CUI68023__46__1 or G_CUI68080__46__1 or G_CUI68486__46__1 or G_CUJ16060__46__1.
- Hexanoyl-CoA (n-C6:0CoA) + FAD ⇌ FADH2 + Trans-Hex-2-enoyl-CoA in the cytoplasm. Acyl-CoA dehydrogenase (hexanoyl-CoA) (EC 1.3.99.3), encoded by G_CUI67969__46__1.
- (S)-3-Hydroxyhexanoyl-CoA ⇌ Trans-Hex-2-enoyl-CoA + H2O in the cytoplasm. 3-hydroxyacyl-CoA dehydratase (3-hydroxyhexanoyl-CoA) (EC 4.2.1.17, 4.2.1.74), encoded by G_CUJ07469__46__1 or G_CUJ07497__46__1 or G_CUJ07497__46__1 or G_CUJ66887__46__1 or G_CUJ66887__46__1 or G_CUJ66887__46__1 or G_CUJ34361__46__1 or G_CUJ34361__46__1 or G_CUJ74982__46__1 or G_CUI68023__46__1 or G_CUI68080__46__1 or G_CUI68486__46__1 or G_CUJ16060__46__1.
- Decanoyl-CoA (n-C10:0CoA) + FAD ⇌ FADH2 + Trans-Dec-2-enoyl-CoA in the cytoplasm. Acyl-CoA dehydrogenase (decanoyl-CoA) (EC 1.3.99.3), encoded by G_CUI67969__46__1.
- (S)-3-Hydroxydecanoyl-CoA ⇌ Trans-Dec-2-enoyl-CoA + H2O in the cytoplasm. 3-hydroxyacyl-CoA dehydratase (3-hydroxydecanoyl-CoA) (EC 4.2.1.17, 4.2.1.74), no gene assigned.
- Tetradecanoyl-CoA (n-C14:0CoA) + FAD ⇌ FADH2 + Trans-Tetradec-2-enoyl-CoA in the cytoplasm. Acyl-CoA dehydrogenase (tetradecanoyl-CoA) (EC 1.3.99.3, 1.3.8.9, 1.3.99.-, 1.3.3.6, 1.3.8.8, 1.3.8.7), encoded by G_CUJ61610__46__1 or G_CUJ74962__46__1 or G_CUJ45417__46__1.
- (S)-3-Hydroxytetradecanoyl-CoA ⇌ H2O + Trans-Tetradec-2-enoyl-CoA in the cytoplasm. 3-hydroxyacyl-CoA dehydratase (3-hydroxytetradecanoyl-CoA) (EC 4.2.1.17, 4.2.1.74), no gene assigned.
- Tetradecenoyl-CoA (n-C14:1CoA) ⇌ Trans-Tetradec-2-enoyl-CoA in the cytoplasm. 3-cis-2-trans-enoyl-CoA isomerase (EC 5.3.3.8), encoded by G_CUI68023__46__1.
- H+ + 3-Oxooctadecanoyl-CoA + NADH ⇌ (S)-3-Hydroxyoctadecanoyl-CoA + NAD+ in the cytoplasm. 3-hydroxyacyl-CoA dehydrogenase (3-oxooctadecanoyl-CoA), peroxisomal (EC 1.1.1.35), encoded by G_CUJ07622__46__1 or G_CUJ34649__46__1 or G_CUI68080__46__1 or G_CUJ46220__46__1.
- 3-Oxooctadecanoyl-CoA + CoA ⇌ Acetyl-CoA + Palmitoyl-CoA (n-C16:0CoA) in the cytoplasm. Acetyl-CoA acyltransferase (hexadecanoyl-CoA), (r), encoded by G_CUI67997__46__1 or G_CUI56802__46__1.
- Acetyl-CoA + ATP + Bicarbonate → H+ + ADP + Phosphate + Malonyl CoA in the cytoplasm. Acetyl-CoA carboxylase (EC 6.4.1.2), encoded by (G_CUJ24474__46__1 and G_CUJ44290__46__1) or G_CUI79017__46__1 or G_CUJ02363__46__1.
- Malonyl CoA + Acyl carrier protein ⇌ Malonyl-[acyl-carrier protein] + CoA in the cytoplasm. Malonyl-CoA-ACP transacylase (EC 2.3.1.85, 2.3.1.86, 2.3.1.0, 2.3.1.39, 2.3.1.-), encoded by G_CUJ24807__46__1.
- H+ + Acetyl-ACP + Malonyl-[acyl-carrier protein] → Acetoacetyl-ACP + CO2 + Acyl carrier protein in the cytoplasm. Beta-ketoacyl-ACP synthase (EC 2.3.1.180, 2.3.1.85, 2.3.1.86, 2.3.1.179, 2.3.1.-, 2.3.1.41), encoded by G_CUJ24877__46__1.
- Acetyl-CoA + Acyl carrier protein ⇌ Acetyl-ACP + CoA in the cytoplasm. Acetyl-CoA ACP transacylase (EC 2.3.1.180, 2.3.1.85, 2.3.1.86, 2.3.1.179, 2.3.1.-, 2.3.1.38, 2.3.1.41), encoded by G_CUJ24877__46__1 or G_CUJ24785__46__1 or G_CUJ37262__46__1.
- H+ + Malonyl-[acyl-carrier protein] → Acetyl-ACP + CO2 in the cytoplasm. Malonyl-ACP decarboxylase (EC 4.1.1.87), encoded by G_CUJ24877__46__1.
- H+ + Acetyl-CoA + Malonyl-[acyl-carrier protein] → Acetoacetyl-ACP + CoA + CO2 in the cytoplasm. Beta-ketoacyl-ACP synthase (2) (EC 2.3.1.180), encoded by G_CUJ24785__46__1.
- Acetyl-CoA + Tetradecanoyl-CoA (n-C14:0CoA) ⇌ 3-Oxohexadecanoyl-CoA + CoA in the cytoplasm. Acetyl-CoA C-acyltransferase (tetradecanoyl-CoA) (r) (EC 2.3.1.9, 2.3.1.16, 2.3.1.155), encoded by G_CUI99990__46__1 or G_CUJ33709__46__1 or G_CUJ74971__46__1 or G_CUI60806__46__1 or G_CUI60950__46__1 or G_CUI67997__46__1 or G_CUI68112__46__1 or G_CUJ45402__46__1 or G_CUI56802__46__1.
- 3-Oxohexadecanoyl-CoA + H+ + NADH ⇌ NAD+ + (S)-3-Hydroxyhexadecanoyl-CoA in the cytoplasm. 3-hydroxyacyl-CoA dehydrogenase (3-oxohexadecanoyl-CoA) (EC 1.1.1.35, 1.1.1.211), encoded by G_CUJ07622__46__1 or G_CUJ34649__46__1 or G_CUJ74982__46__1 or G_CUJ74982__46__1 or G_CUI68080__46__1 or G_CUJ46220__46__1.
- (S)-3-Hydroxyhexadecanoyl-CoA ⇌ H2O + Trans-Hexadec-2-enoyl-CoA in the cytoplasm. 3-hydroxyacyl-CoA dehydratase (3-hydroxyhexadecanoyl-CoA) (EC 4.2.1.17, 4.2.1.74), encoded by G_CUI68023__46__1.
- Palmitoyl-CoA (n-C16:0CoA) + FAD ⇌ FADH2 + Trans-Hexadec-2-enoyl-CoA in the cytoplasm. Acyl-CoA dehydrogenase (hexadecanoyl-CoA) (EC 1.3.99.3, 1.3.8.9, 1.3.99.-, 1.3.3.6, 1.3.8.8, 1.3.8.7), encoded by G_CUJ61610__46__1 or G_CUJ74962__46__1 or G_CUJ45417__46__1.
- Hexadecenoyl-CoA (n-C16:1CoA) ⇌ Trans-Hexadec-2-enoyl-CoA in the cytoplasm. 3-cis-2-trans-enoyl-CoA isomerase (EC 5.3.3.8), encoded by G_CUI68023__46__1.
- Acetyl-CoA + Butanoyl-CoA ⇌ 3-Oxohexanoyl-CoA + CoA in the cytoplasm. Acetyl-CoA C-acyltransferase (butanoyl-CoA) (r) (EC 2.3.1.9, 2.3.1.16), encoded by G_CUI99990__46__1 or G_CUJ33709__46__1 or G_CUJ74971__46__1 or G_CUI60806__46__1 or G_CUI60950__46__1 or G_CUI67997__46__1 or G_CUI68112__46__1 or G_CUJ45402__46__1 or G_CUI56802__46__1.
- H+ + 3-Oxohexanoyl-CoA + NADH ⇌ NAD+ + (S)-3-Hydroxyhexanoyl-CoA in the cytoplasm. 3-hydroxyacyl-CoA dehydrogenase (3-oxohexanoyl-CoA) (EC 1.1.1.35, 1.1.1.211), encoded by G_CUJ07622__46__1 or G_CUJ34649__46__1 or G_CUI68080__46__1 or G_CUJ46220__46__1.
- Acetyl-CoA + Hexanoyl-CoA (n-C6:0CoA) ⇌ 3-Oxooctanoyl-CoA + CoA in the cytoplasm. Acetyl-CoA C-acyltransferase (hexanoyl-CoA) (r) (EC 2.3.1.9), encoded by G_CUI56802__46__1.
- H+ + 3-Oxooctanoyl-CoA + NADH ⇌ NAD+ + (S)-3-Hydroxyoctanoyl-CoA in the cytoplasm. 3-hydroxyacyl-CoA dehydrogenase (3-oxooctanoyl-CoA) (EC 1.1.1.35, 1.1.1.211), encoded by G_CUJ07622__46__1 or G_CUJ34649__46__1 or G_CUJ74982__46__1 or G_CUI68023__46__1 or G_CUI68080__46__1 or G_CUJ46220__46__1.
- Acetyl-CoA + Octanoyl-CoA (n-C8:0CoA) ⇌ 3-Oxodecanoyl-CoA + CoA in the cytoplasm. Acetyl-CoA C-acyltransferase (octanoyl-CoA) (r) (EC 2.3.1.9, 2.3.1.16), encoded by G_CUI99990__46__1 or G_CUJ33709__46__1 or G_CUJ74971__46__1 or G_CUI60806__46__1 or G_CUI60950__46__1 or G_CUI67997__46__1 or G_CUI68112__46__1 or G_CUJ45402__46__1 or G_CUI56802__46__1.
- H+ + 3-Oxodecanoyl-CoA + NADH ⇌ NAD+ + (S)-3-Hydroxydecanoyl-CoA in the cytoplasm. 3-hydroxyacyl-CoA dehydrogenase (3-oxodecanoyl-CoA) (EC 1.1.1.35, 1.1.1.211), encoded by G_CUJ07622__46__1 or G_CUJ34649__46__1 or G_CUJ74982__46__1 or G_CUJ74982__46__1 or G_CUI68080__46__1 or G_CUJ46220__46__1.
- Acetyl-CoA + Decanoyl-CoA (n-C10:0CoA) ⇌ 3-Oxododecanoyl-CoA + CoA in the cytoplasm. Acetyl-CoA C-acyltransferase (decanoyl-CoA) (r) (EC 2.3.1.9), encoded by G_CUI56802__46__1.
- H+ + 3-Oxododecanoyl-CoA + NADH ⇌ NAD+ + (S)-3-Hydroxydodecanoyl-CoA in the cytoplasm. 3-hydroxyacyl-CoA dehydrogenase (3-oxododecanoyl-CoA) (EC 1.1.1.35, 1.1.1.211), encoded by G_CUJ07622__46__1 or G_CUJ34649__46__1 or G_CUJ74982__46__1 or G_CUJ74982__46__1 or G_CUI68080__46__1 or G_CUJ46220__46__1.
- Acetyl-CoA + Dodecanoyl-CoA (n-C12:0CoA) ⇌ 3-Oxotetradecanoyl-CoA + CoA in the cytoplasm. Acetyl-CoA C-acyltransferase (dodecanoyl-CoA) (r) (EC 2.3.1.9, 2.3.1.16), encoded by G_CUI99990__46__1 or G_CUJ33709__46__1 or G_CUJ74971__46__1 or G_CUI60806__46__1 or G_CUI60950__46__1 or G_CUI67997__46__1 or G_CUI68112__46__1 or G_CUJ45402__46__1 or G_CUI56802__46__1.
- H+ + 3-Oxotetradecanoyl-CoA + NADH ⇌ NAD+ + (S)-3-Hydroxytetradecanoyl-CoA in the cytoplasm. 3-hydroxyacyl-CoA dehydrogenase (3-oxotetradecanoyl-CoA) (EC 1.1.1.35, 1.1.1.211), encoded by G_CUJ07622__46__1 or G_CUJ34649__46__1 or G_CUJ74982__46__1 or G_CUJ74982__46__1 or G_CUI68080__46__1 or G_CUJ46220__46__1.
- 2 Acetyl-CoA ⇌ Acetoacetyl-CoA + CoA in the cytoplasm. Acetyl-CoA C-acetyltransferase (EC 2.3.1.9), encoded by G_CUI56802__46__1.
- H+ + Acetoacetyl-CoA + NADH ⇌ (S)-3-Hydroxybutanoyl-CoA + NAD+ in the cytoplasm. 3-hydroxyacyl-CoA dehydrogenase (acetoacetyl-CoA) (EC 1.1.1.35), encoded by G_CUJ07622__46__1 or G_CUJ34649__46__1 or G_CUI68080__46__1 or G_CUJ46220__46__1 or G_CUJ74982__46__1 or G_CUI57147__46__1 or G_CUI68023__46__1.
- (S)-3-Hydroxybutanoyl-CoA ⇌ H2O + Crotonoyl-CoA in the cytoplasm. 3-hydroxyacyl-CoA dehydratase (3-hydroxybutanoyl-CoA) (EC 4.2.1.150, 4.2.1.17, 4.2.1.55), encoded by G_CUJ07469__46__1 or G_CUJ07497__46__1 or G_CUJ07497__46__1 or G_CUJ66887__46__1 or G_CUJ66887__46__1 or G_CUJ66887__46__1 or G_CUJ34361__46__1 or G_CUJ34361__46__1 or G_CUJ74982__46__1 or G_CUI68023__46__1 or G_CUI68080__46__1 or G_CUI68486__46__1 or G_CUJ16060__46__1.
- FADH2 + Crotonoyl-CoA → Butanoyl-CoA + FAD in the cytoplasm. Acyl-CoA dehydrogenase (butanoyl-CoA), encoded by G_CUI29252__46__1.
- Butanoyl-CoA + FAD → FADH2 + Crotonoyl-CoA in the cytoplasm. Acyl-CoA dehydrogenase (butanoyl-CoA) (EC 1.3.99.3, 1.3.8.1, 1.3.99.-, 1.3.3.6, 1.3.8.7), encoded by G_CUI29252__46__1.
- Acetyl-CoA + Oxalate ⇌ Acetate + Oxalyl-CoA in the cytoplasm. Acetyl-CoA:oxalate CoA-transferase, encoded by G_CUJ07597__46__1.

Genes: G_CUJ24474__46__1, G_CUJ44290__46__1, G_CUI79017__46__1, G_CUJ02363__46__1, G_CUJ24877__46__1, G_CUJ07622__46__1, G_CUJ34649__46__1, G_CUJ74982__46__1, G_CUI68080__46__1, G_CUJ46220__46__1, G_CUJ07469__46__1, G_CUJ07497__46__1, G_CUJ66887__46__1, G_CUJ34361__46__1, G_CUI68023__46__1, G_CUI68486__46__1, G_CUJ16060__46__1, G_CUJ24807__46__1, G_CUJ24785__46__1, G_CUJ37262__46__1, G_CUI99990__46__1, G_CUJ33709__46__1, G_CUJ74971__46__1, G_CUI60806__46__1, G_CUI60950__46__1, G_CUI67997__46__1, G_CUI68112__46__1, G_CUJ45402__46__1, G_CUI56802__46__1, G_CUJ67581__46__1, G_CUJ61577__46__1, G_CUI35574__46__1, G_CUI53969__46__1, G_CUI57147__46__1, G_CUJ61610__46__1, G_CUJ74962__46__1, G_CUJ45417__46__1, G_CUI67969__46__1, G_CUI29252__46__1, G_CUJ07597__46__1

Subsystem: Membrane Lipid Metabolism